One subsystem of Ylipolytica (BioSystemsUM/merlinv4_paper), a genome-scale metabolic model of Yarrowia lipolytica CLIB122: 9 reactions and 8 genes.

1. decane hydroxylase
   H + Nicotinamide adenine dinucleotide phosphate reduced + O2 + Decane n C100 <=> H2O + NADP+ + Decanol n C100  (cytoplasm)
   Genes: YALI0E25982g and YALI0D04422g

2. decanol oxidase
   O2 + Decanol n C100 <=> Hydrogen_peroxide + Decanal n C100  (cytoplasm)
   Genes: YALI0B14014g

3. decanaldehyde dehydrogenase
   H2O + NAD+ + Decanal n C100 => H + Nicotinamide adenine dinucleotide reduced + Decanoate n C100  (cytoplasm)
   Genes: YALI0B01298g and YALI0E15400g and YALI0A17875g and YALI0F23793g

4. hexadecanol oxidase
   O2 + Hexadecanol n C160 <=> Hydrogen_peroxide + Hexadecanal n C160  (cytoplasm)
   Genes: YALI0B14014g

5. hexadecanaldehyde dehydrogenase
   H2O + NAD+ + Hexadecanal n C160 => H + Nicotinamide adenine dinucleotide reduced + Hexadecanoate n C160  (cytoplasm)
   Genes: YALI0B01298g and YALI0E15400g and YALI0A17875g and YALI0F23793g

6. hexadecane hydroxylase
   H + Nicotinamide adenine dinucleotide phosphate reduced + O2 + Hexadecane n C160 <=> H2O + NADP+ + Hexadecanol n C160  (cytoplasm)
   Genes: YALI0F01320g and YALI0D04422g

7. dodecane hydroxylase
   H + Nicotinamide adenine dinucleotide phosphate reduced + O2 + Dodecane n C120 <=> H2O + NADP+ + Dodecanol n C120  (cytoplasm)
   Genes: YALI0E25982g and YALI0F01320g and YALI0D04422g

8. dodecanol oxidase
   O2 + Dodecanol n C120 => Hydrogen_peroxide + Dodecanal n C120  (cytoplasm)
   Genes: YALI0B14014g

9. dodecanaldehyde dehydrogenase
   H2O + NAD+ + Dodecanal n C120 => H + Nicotinamide adenine dinucleotide reduced + Dodecanoate n C120  (cytoplasm)
   Genes: YALI0B01298g and YALI0E15400g and YALI0A17875g and YALI0F23793g

Subsystem: Alkane catabolism